Model Exported from COBRA Toolbox (emilpaulitz/PCM): Arginine and proline metabolism
Organism: an organism or community that the file does not name
44 reactions and 22 genes.

reaction | equation | compartment | EC | gene rule | PMID
CBPS_h: CBP synthase | H2O, water + 2 Adenosine 5-triphosphate + Glutamine + Bicarbonate + 3.20594 prot_G00238 + 1.25706 prot_G00826 → 2 Adenosine 5-diphosphate + Orthophosphate + Glutamate + 2 H+, proton + Carbamoyl phosphate | chloroplast | 6.3.5.5 | ATCol_0_1G36130 and ATCol_0_3G35660 | -
R02649_REV: ATP:N-acetyl-L-glutamate 5-phosphotransferase (reversible) | Adenosine 5-diphosphate + N-Acetyl-L-glutamate 5-phosphate + 0.04492 prot_G00807 → Adenosine 5-triphosphate + H+, proton + N-Acetyl-L-glutamate | chloroplast | 2.7.2.8 | ATCol_0_3G51270 | -
R00149: carbon-dioxide:ammonia ligase (ADP-forming,carbamate-phosphorylating) | H2O, water + 2 Adenosine 5-triphosphate + CO2, carbon dioxide + Ammonia + 6.30003 prot_Q42601 → 2 Adenosine 5-diphosphate + Orthophosphate + 3 H+, proton + Carbamoyl phosphate | chloroplast | 6.3.4.16 | At1g29900 | -
R00243_REV: L-glutamate:NAD+ oxidoreductase (deaminating) (reversible) | Nicotinamide adenine dinucleotide - reduced + alpha-Ketoglutarate, 2-Oxoglutarate + H+, proton + Ammonia + 0.168154 prot_Q9LV03 → H2O, water + Glutamate + Nicotinamide adenine dinucleotide | chloroplast | 1.4.1.14, 1.4.1.2, 1.4.1.3 | At5g53460 | -
R00243: L-glutamate:NAD+ oxidoreductase (deaminating) | H2O, water + Glutamate + Nicotinamide adenine dinucleotide + 0.414779 prot_Q9LV03 → Nicotinamide adenine dinucleotide - reduced + alpha-Ketoglutarate, 2-Oxoglutarate + H+, proton + Ammonia | chloroplast | 1.4.1.14, 1.4.1.2, 1.4.1.3 | At5g53460 | -
R00248_REV: L-glutamate:NADP+ oxidoreductase (deaminating) (reversible) | Nicotinamide adenine dinucleotide phosphate - reduced + alpha-Ketoglutarate, 2-Oxoglutarate + H+, proton + Ammonia + 0.448643 prot_standard → H2O, water + Nicotinamide adenine dinucleotide phosphate + Glutamate | chloroplast | 1.4.1.13, 1.4.1.3, 1.4.1.4 | - | -
R00248: L-glutamate:NADP+ oxidoreductase (deaminating) | H2O, water + Nicotinamide adenine dinucleotide phosphate + Glutamate + 0.448643 prot_standard → Nicotinamide adenine dinucleotide phosphate - reduced + alpha-Ketoglutarate, 2-Oxoglutarate + H+, proton + Ammonia | chloroplast | 1.4.1.13, 1.4.1.3, 1.4.1.4 | - | -
R00355_EXP_1: L-Aspartate:2-oxoglutarate aminotransferase | alpha-Ketoglutarate, 2-Oxoglutarate + Aspartate + 0.0205236 prot_G00558 → Glutamate + Oxaloacetate | chloroplast | 2.6.1.1 | ATCol_0_2G27900 | -
R00259_EXP_1: acetyl-CoA:L-glutamate N-acetyltransferase | [FA0705] CoA 2:0 [Acetyl coenzyme A] + Glutamate + H+, proton + 23.9241 prot_Q84JF4 → N-Acetyl-L-glutamate + Coenzyme A | chloroplast | 2.3.1.1 | At2g22910 | -
R00259_REV_EXP_1: acetyl-CoA:L-glutamate N-acetyltransferase (reversible) | N-Acetyl-L-glutamate + Coenzyme A + 23.9241 prot_Q84JF4 → [FA0705] CoA 2:0 [Acetyl coenzyme A] + Glutamate + H+, proton | chloroplast | 2.3.1.1 | At2g22910 | -
R00259_EXP_2: acetyl-CoA:L-glutamate N-acetyltransferase | [FA0705] CoA 2:0 [Acetyl coenzyme A] + Glutamate + H+, proton + 17.3483 prot_Q9ZUR7 → N-Acetyl-L-glutamate + Coenzyme A | chloroplast | 2.3.1.1 | At2g37500 | -
R00259_REV_EXP_2: acetyl-CoA:L-glutamate N-acetyltransferase (reversible) | N-Acetyl-L-glutamate + Coenzyme A + 17.3483 prot_Q9ZUR7 → [FA0705] CoA 2:0 [Acetyl coenzyme A] + Glutamate + H+, proton | chloroplast | 2.3.1.1 | At2g37500 | -
R00259_EXP_3: acetyl-CoA:L-glutamate N-acetyltransferase | [FA0705] CoA 2:0 [Acetyl coenzyme A] + Glutamate + H+, proton + 24.0011 prot_B5X4Z4 → N-Acetyl-L-glutamate + Coenzyme A | chloroplast | 2.3.1.1 | At4g37670 | -
R00259_REV_EXP_3: acetyl-CoA:L-glutamate N-acetyltransferase (reversible) | N-Acetyl-L-glutamate + Coenzyme A + 24.0011 prot_B5X4Z4 → [FA0705] CoA 2:0 [Acetyl coenzyme A] + Glutamate + H+, proton | chloroplast | 2.3.1.1 | At4g37670 | -
R00355_REV_EXP_1: L-Aspartate:2-oxoglutarate aminotransferase (reversible) | Glutamate + Oxaloacetate + 0.0205236 prot_G00558 → alpha-Ketoglutarate, 2-Oxoglutarate + Aspartate | chloroplast | 2.6.1.1 | ATCol_0_2G27900 | -
R00355_EXP_2: L-Aspartate:2-oxoglutarate aminotransferase | alpha-Ketoglutarate, 2-Oxoglutarate + Aspartate + 0.0206248 prot_G00946 → Glutamate + Oxaloacetate | chloroplast | 2.6.1.1 | ATCol_0_4G43050 | -
R00355_REV_EXP_2: L-Aspartate:2-oxoglutarate aminotransferase (reversible) | Glutamate + Oxaloacetate + 0.0206248 prot_G00946 → alpha-Ketoglutarate, 2-Oxoglutarate + Aspartate | chloroplast | 2.6.1.1 | ATCol_0_4G43050 | -
R00667: L-ornithine:2-oxo-acid aminotransferase | alpha-Ketoglutarate, 2-Oxoglutarate + L-Ornithine + H+, proton + 0.448643 prot_standard → Glutamate + L-glutamic | chloroplast | 2.6.1.13 | - | -
R00667_REV: L-ornithine:2-oxo-acid aminotransferase (reversible) | Glutamate + L-glutamic + 0.448643 prot_standard → alpha-Ketoglutarate, 2-Oxoglutarate + L-Ornithine + H+, proton | chloroplast | 2.6.1.13 | - | -
R02283: N2-Acetyl-L-ornithine:2-oxoglutarate aminotransferase | alpha-Ketoglutarate, 2-Oxoglutarate + H+, proton + N-Acetylornithine + 7.26935 prot_G00138 → Glutamate + N-Acetyl-L-glutamate 5-semialdehyde | chloroplast | 2.6.1.11 | ATCol_0_1G71000 | -
R02282: N2-Acetyl-L-ornithine:L-glutamate N-acetyltransferase | Glutamate + H+, proton + N-Acetylornithine + 0.448643 prot_standard → L-Ornithine + N-Acetyl-L-glutamate | chloroplast | 2.3.1.35 | - | -
R00551_REV: L-arginine amidinohydrolase (reversible) | L-Ornithine + Urea + 0.00931979 prot_Q9ZPF5 → H2O, water + L-Arginine | chloroplast | 3.5.3.1 | At4g08870 | -
R00256_EXP_1: L-glutamine amidohydrolase | H2O, water + Glutamine + 2.9523 prot_G00433 → Glutamate + Ammonia | chloroplast | 1.4.7.1, 2.6.1.85, 6.3.4.2, 6.3.5.5 | ATCol_0_2G33890 | -
R02283_REV: N2-Acetyl-L-ornithine:2-oxoglutarate aminotransferase (reversible) | Glutamate + N-Acetyl-L-glutamate 5-semialdehyde + 7.26935 prot_G00138 → alpha-Ketoglutarate, 2-Oxoglutarate + H+, proton + N-Acetylornithine | chloroplast | 2.6.1.11 | ATCol_0_1G71000 | -
R01086_REV: 2-(Nomega-L-arginino)succinate arginine-lyase (fumarate-forming) (reversible) | L-Arginine + 2 H+, proton + Fumarate + 0.00456598 prot_G01394 → N-(L-Arginino)succinate | chloroplast | 4.3.2.1 | ATCol_0_5G18740 | -
R01086: 2-(Nomega-L-arginino)succinate arginine-lyase (fumarate-forming) | N-(L-Arginino)succinate + 0.00456598 prot_G01394 → L-Arginine + 2 H+, proton + Fumarate | chloroplast | 4.3.2.1 | ATCol_0_5G18740 | -
R00551: L-arginine amidinohydrolase | H2O, water + L-Arginine + 0.00931979 prot_Q9ZPF5 → L-Ornithine + Urea | chloroplast | 3.5.3.1 | At4g08870 | -
R01398: Carbamoyl-phosphate:L-ornithine carbamoyltransferase | L-Ornithine + Carbamoyl phosphate + 0.0126741 prot_G00041 → Orthophosphate + L-Citrulline | chloroplast | 2.1.3.3 | ATCol_0_1G66160 | -
R01398_REV: Carbamoyl-phosphate:L-ornithine carbamoyltransferase (reversible) | Orthophosphate + L-Citrulline + 0.105617 prot_G00041 → L-Ornithine + Carbamoyl phosphate | chloroplast | 2.1.3.3 | ATCol_0_1G66160 | -
R01954: L-Citrulline:L-aspartate ligase (AMP-forming) | Adenosine 5-triphosphate + Aspartate + L-Citrulline + 0.723137 prot_G01112 → Adenosine 5-monophosphate + Diphosphate, Pyrophosphate + N-(L-Arginino)succinate | chloroplast | 6.3.4.5 | ATCol_0_4G36200 | -
R00566_EXP_1: L-arginine carboxy-lyase (agmatine-forming) | L-Arginine + 1.92361 prot_Q9SI64 → Agmatine + CO2, carbon dioxide | chloroplast | 4.1.1.19 | At2g16500 | -
R01157: agmatine amidinohydrolase | H2O, water + Agmatine + 3.51667 prot_Q9ZPF5 → Urea + Putrescine | chloroplast | 3.5.3.11 | At4g08870 | -
R00566_EXP_2: L-arginine carboxy-lyase (agmatine-forming) | L-Arginine + 1.94997 prot_O23141 → Agmatine + CO2, carbon dioxide | chloroplast | 4.1.1.19 | At4g34710 | -
R01251_REV: L-proline:NADP+ 5-oxidoreductase (reversible) | Nicotinamide adenine dinucleotide phosphate - reduced + 2 H+, proton + (S)-1-pyrroline-5-carboxylate + 0.448643 prot_standard → Nicotinamide adenine dinucleotide phosphate + L-Proline | chloroplast | 1.5.1.2 | - | -
R01251: L-proline:NADP+ 5-oxidoreductase | Nicotinamide adenine dinucleotide phosphate + L-Proline + 0.448643 prot_standard → Nicotinamide adenine dinucleotide phosphate - reduced + 2 H+, proton + (S)-1-pyrroline-5-carboxylate | chloroplast | 1.5.1.2 | - | -
R02649: ATP:N-acetyl-L-glutamate 5-phosphotransferase | Adenosine 5-triphosphate + H+, proton + N-Acetyl-L-glutamate + 0.04492 prot_G00807 → Adenosine 5-diphosphate + N-Acetyl-L-glutamate 5-phosphate | chloroplast | 2.7.2.8 | ATCol_0_3G51270 | -
R03443_REV: N-acetyl-L-glutamate-5-semialdehyde:NADP+ 5-oxidoreductase (phosphrylating) (reversible) | Nicotinamide adenine dinucleotide phosphate - reduced + N-Acetyl-L-glutamate 5-phosphate + 6.93603 prot_G00490 → Nicotinamide adenine dinucleotide phosphate + Orthophosphate + H+, proton + N-Acetyl-L-glutamate 5-semialdehyde | chloroplast | 1.2.1.38 | ATCol_0_2G25780 | -
R03314_REV: (spontaneous) (reversible) | H2O, water + H+, proton + (S)-1-pyrroline-5-carboxylate → L-glutamic | chloroplast | - | - | -
R03314: (spontaneous) | L-glutamic → H2O, water + H+, proton + (S)-1-pyrroline-5-carboxylate | chloroplast | - | - | -
R00256_EXP_2: L-glutamine amidohydrolase | H2O, water + Glutamine + 5.08546 prot_G00424 → Glutamate + Ammonia | chloroplast | 1.4.7.1, 2.6.1.85, 6.3.4.2, 6.3.5.5 | ATCol_0_2G45610 | -
R00256_EXP_3: L-glutamine amidohydrolase | H2O, water + Glutamine + 5.05549 prot_G01482 → Glutamate + Ammonia | chloroplast | 1.4.7.1, 2.6.1.85, 6.3.4.2, 6.3.5.5 | ATCol_0_5G12860 | -
R00256_EXP_4: L-glutamine amidohydrolase | H2O, water + Glutamine + 6.92613 prot_G01324 → Glutamate + Ammonia | chloroplast | 1.4.7.1, 2.6.1.85, 6.3.4.2, 6.3.5.5 | ATCol_0_5G51060 | -
R00669: N2-acetyl-L-ornithine amidohydrolase | H2O, water + N-Acetylornithine + 0.448643 prot_standard → Acetate + L-Ornithine + H+, proton | chloroplast | 3.5.1.14, 3.5.1.16 | - | -
R03443: N-acetyl-L-glutamate-5-semialdehyde:NADP+ 5-oxidoreductase (phosphrylating) | Nicotinamide adenine dinucleotide phosphate + Orthophosphate + H+, proton + N-Acetyl-L-glutamate 5-semialdehyde + 6.93603 prot_G00490 → Nicotinamide adenine dinucleotide phosphate - reduced + N-Acetyl-L-glutamate 5-phosphate | chloroplast | 1.2.1.38 | ATCol_0_2G25780 | -

Genes: ATCol_0_1G36130, ATCol_0_3G35660, At1g29900, At5g53460, ATCol_0_2G33890, ATCol_0_2G45610, ATCol_0_5G12860, ATCol_0_5G51060, At2g22910, At2g37500, At4g37670, ATCol_0_2G27900, ATCol_0_4G43050, At4g08870, At2g16500, At4g34710, ATCol_0_5G18740, ATCol_0_1G66160, ATCol_0_4G36200, ATCol_0_1G71000, ATCol_0_3G51270, ATCol_0_2G25780